A KEGG organism pathway
Organism: Singulisphaera acidiphila (Prokaryotes > Bacteria > Planctomycetota > Singulisphaera) (part 7 of 8)
The steps and any description are KEGG's general ones. This genome's genes are matched to them by orthology.

[Further reactions]
Thiamin diphosphate <=> Thiamin monophosphate. Thiamin diphosphate + H2O <=> Thiamin monophosphate + Orthophosphate (R00615, EC 3.6.1.-). Catalysed by ribosome biogenesis GTPase / thiamine phosphate phosphatase: Sinac_1371.
Thiamin diphosphate <=> Thiamin triphosphate. Thiamin diphosphate + ADP <=> Thiamin triphosphate + AMP (R11319, EC 2.7.4.3). Catalysed by adenylate kinase: Sinac_1499, Sinac_6372.
Inositol 1-phosphate <=> myo-Inositol. Inositol 1-phosphate + H2O <=> myo-Inositol + Orthophosphate (R01185, EC 3.1.3.25). Catalysed by myo-inositol-1(or 4)-monophosphatase: Sinac_2927, Sinac_5807.
myo-Inositol <=> 2,4,6/3,5-Pentahydroxycyclohexanone. myo-Inositol + NAD+ <=> 2,4,6/3,5-Pentahydroxycyclohexanone + NADH + H+ (R01183, EC 1.1.1.18). Catalysed by myo-inositol 2-dehydrogenase / D-chiro-inositol 1-dehydrogenase: Sinac_2714, Sinac_5086.
2,4,6/3,5-Pentahydroxycyclohexanone <=> 3D-3,5/4-Trihydroxycyclohexane-1,2-dione. 2,4,6/3,5-Pentahydroxycyclohexanone <=> 3D-3,5/4-Trihydroxycyclohexane-1,2-dione + H2O (R02782, EC 4.2.1.44). Catalysed by inosose dehydratase: Sinac_6399.
D-Tagaturonate <=> D-Fructuronate (R11624, EC 5.1.2.7). Catalysed by tagaturonate epimerase: Sinac_2806.
Phosphatidyl-myo-inositol monomannoside <=> Triacylated phosphatidyl-myo-inositol monomannoside. Acyl-CoA + Phosphatidyl-myo-inositol monomannoside <=> CoA + Triacylated phosphatidyl-myo-inositol monomannoside (R12039, EC 2.3.1.265). Catalysed by phosphatidylinositol dimannoside acyltransferase: Sinac_7430.
Triacylated phosphatidyl-myo-inositol monomannoside <=> Triacylated phosphatidyl-myo-inositol dimannoside. GDP-D-mannose + Triacylated phosphatidyl-myo-inositol monomannoside <=> GDP + Triacylated phosphatidyl-myo-inositol dimannoside (R12041, EC 2.4.1.346). Catalysed by phosphatidyl-myo-inositol dimannoside synthase: Sinac_5387.
Phosphatidyl-myo-inositol monomannoside <=> Phosphatidyl-myo-inositol dimannoside. GDP-D-mannose + Phosphatidyl-myo-inositol monomannoside <=> GDP + Phosphatidyl-myo-inositol dimannoside (R12040, EC 2.4.1.346). Catalysed by phosphatidyl-myo-inositol dimannoside synthase: Sinac_5387.
Phosphatidyl-myo-inositol dimannoside <=> Triacylated phosphatidyl-myo-inositol dimannoside. Acyl-CoA + Phosphatidyl-myo-inositol dimannoside <=> CoA + Triacylated phosphatidyl-myo-inositol dimannoside (R12042, EC 2.3.1.265). Catalysed by phosphatidylinositol dimannoside acyltransferase: Sinac_7430.
Menaquinone <=> Menaquinol. Menaquinone + H+ + NADH <=> Menaquinol + NAD+ (R02964, EC 1.6.5.2). Catalysed by NAD(P)H dehydrogenase (quinone): Sinac_3880.
2-Polyprenyl-6-methoxy-1,4-benzoquinone <=> 2-Polyprenyl-3-methyl-6-methoxy-1,4-benzoquinone. 2-Polyprenyl-6-methoxy-1,4-benzoquinone + S-Adenosyl-L-methionine <=> 2-Polyprenyl-3-methyl-6-methoxy-1,4-benzoquinone + S-Adenosyl-L-homocysteine (R08774). Catalysed by demethylmenaquinone methyltransferase / 2-methoxy-6-polyprenyl-1,4-benzoquinol methylase: Sinac_1696.
Links Ubiquinol and Ubiquinone. 2 Ubiquinol + Oxygen + 4 H+ <=> 2 Ubiquinone + 2 H2O + 4 H+ (R11325, EC 7.1.1.7). Catalysed by cytochrome bd ubiquinol oxidase subunit I: Sinac_4610; cytochrome bd ubiquinol oxidase subunit II: Sinac_4611.
meso-2,6-Diaminoheptanedioate <=> UDP-N-acetylmuramoyl-L-alanyl-gamma-D-glutamyl-meso-2,6-diaminopimelate. ATP + UDP-N-acetylmuramoyl-L-alanyl-D-glutamate + meso-2,6-Diaminoheptanedioate <=> ADP + Orthophosphate + UDP-N-acetylmuramoyl-L-alanyl-gamma-D-glutamyl-meso-2,6-diaminopimelate (R02788, EC 6.3.2.13). Catalysed by UDP-N-acetylmuramoyl-L-alanyl-D-glutamate--2,6-diaminopimelate ligase: Sinac_3199.
Sucrose <=> D-Glucose + D-Fructose. Sucrose + H2O <=> D-Fructose + D-Glucose (R00801, EC 3.2.1.20). Catalysed by alpha-glucosidase: Sinac_4910.
Cellobiose <=> D-Glucose. Cellobiose + H2O <=> 2 D-Glucose (R00306, EC 3.2.1.21). Catalysed by beta-glucosidase: Sinac_2837.
Cellodextrin <=> Cellobiose. Cellodextrin + (n-2) H2O <=> (n-2) D-Glucose + Cellobiose (R02887, EC 3.2.1.21). Catalysed by beta-glucosidase: Sinac_2837.
beta-D-Glucoside <=> D-Glucose. beta-D-Glucoside + H2O <=> D-Glucose + ROH (R03527, EC 3.2.1.21). Catalysed by beta-glucosidase: Sinac_2837.
D-Glucuronolactone <=> D-Glucarate. D-Glucuronolactone + NAD+ + 2 H2O <=> D-Glucarate + NADH + H+ (R02957, EC 1.2.1.3). Catalysed by aldehyde dehydrogenase (NAD+): Sinac_1421, Sinac_5995, Sinac_6246.
L-Xylulose <=> L-Xylulose 1-phosphate. ATP + L-Xylulose <=> ADP + L-Xylulose 1-phosphate (R01902, EC 2.7.1.5). Catalysed by rhamnulokinase: Sinac_0260.
O-Succinyl-L-homoserine <=> 2-Oxobutanoate. O-Succinyl-L-homoserine + H2O <=> 2-Oxobutanoate + Succinate + Ammonia (R00999, EC 2.5.1.48). Catalysed by cystathionine gamma-synthase: Sinac_0075.
O-Succinyl-L-homoserine <=> L-Homocysteine. O-Succinyl-L-homoserine + Hydrogen sulfide <=> L-Homocysteine + Succinate (R01288, EC 2.5.1.48). Catalysed by cystathionine gamma-synthase: Sinac_0075.
Indolepyruvate <=> Indole-3-acetaldehyde. Indolepyruvate <=> Indole-3-acetaldehyde + CO2 (R01974, EC 4.1.1.74). Catalysed by indolepyruvate decarboxylase: Sinac_1424.
Indole-3-acetaldehyde <=> Indole-3-acetate. Indole-3-acetaldehyde + NAD+ + H2O <=> Indole-3-acetate + NADH + H+ (R02678, EC 1.2.1.3). Catalysed by aldehyde dehydrogenase (NAD+): Sinac_1421, Sinac_5995, Sinac_6246.
(Indol-3-yl)acetamide <=> Indole-3-acetate. (Indol-3-yl)acetamide + H2O <=> Indole-3-acetate + Ammonia (R03096, EC 3.5.1.4). Catalysed by amidase: Sinac_2440.
3-Indoleacetonitrile <=> Indole-3-acetate. 3-Indoleacetonitrile + 2 H2O <=> Indole-3-acetate + Ammonia (R03093, EC 3.5.5.1). Catalysed by nitrilase: Sinac_1261.
Nicotinate D-ribonucleotide <=> Nicotinate. Nicotinate D-ribonucleotide + Diphosphate + ADP + Orthophosphate <=> Nicotinate + 5-Phospho-alpha-D-ribose 1-diphosphate + ATP + H2O + H+ (R01724, EC 6.3.4.21). Catalysed by nicotinate phosphoribosyltransferase: Sinac_1716.
Nicotinate D-ribonucleotide <=> Nicotinate D-ribonucleoside. Nicotinate D-ribonucleotide + H2O <=> Nicotinate D-ribonucleoside + Orthophosphate (R03346, EC 3.1.3.5). Catalysed by 5'-nucleotidase: Sinac_2373, Sinac_3472; 5'/3'-nucleotidase: Sinac_0010, Sinac_6351.
Nicotinate D-ribonucleoside <=> Nicotinate. Nicotinate D-ribonucleoside + Orthophosphate <=> Nicotinate + alpha-D-Ribose 1-phosphate + H+ (R02295, EC 2.4.2.1). Catalysed by purine-nucleoside phosphorylase: Sinac_1303, Sinac_1426.
NAD+ <=> NADP+. ATP + NAD+ <=> ADP + NADP+ (R00104, EC 2.7.1.23). Catalysed by NAD+ kinase: Sinac_7458.
NAD+ <=> NADP+. NADPH + NAD+ <=> NADP+ + NADH (R00112, EC 1.6.1.1). Catalysed by NAD(P) transhydrogenase: Sinac_3058.
NAD+ <=> Nicotinamide. NAD+ + Histone N6-acetyl-L-lysine + H2O <=> Nicotinamide + Histone-L-lysine + O-Acetyl-ADP-ribose + H+ (R10633, EC 2.3.1.286). Catalysed by NAD-dependent protein deacetylase/lipoamidase: Sinac_2749, Sinac_6902.
NAD+ <=> Nicotinamide. NAD+ + Protein N6-acetyl-L-lysine + H2O <=> Nicotinamide + Protein lysine + O-Acetyl-ADP-ribose + H+ (R10634, EC 2.3.1.286). Catalysed by NAD-dependent protein deacetylase/lipoamidase: Sinac_2749, Sinac_6902.
dGDP <=> dGTP. dGTP + Pyruvate <=> dGDP + Phosphoenolpyruvate (R01858, EC 2.7.1.40). Catalysed by pyruvate kinase: Sinac_7363.
dGDP <=> dGMP. ATP + dGMP <=> ADP + dGDP (R02090, EC 2.7.4.8). Catalysed by guanylate kinase: Sinac_1492.
dCDP <=> dCMP. ATP + dCMP <=> ADP + dCDP (R01665, EC 2.7.4.25). Catalysed by CMP/dCMP kinase: Sinac_2232.
dCDP <=> dCMP. dCDP + H2O <=> dCMP + Orthophosphate (R01667, EC 3.6.1.12). Catalysed by dCTP diphosphatase: Sinac_2833.
L-Alanine <=> Pyruvate. L-Alanine + NAD+ + H2O <=> Pyruvate + Ammonia + NADH + H+ (R00396, EC 1.4.1.1). Catalysed by alanine dehydrogenase: Sinac_5112.
Formylmethanofuran <=> Formate. Formylmethanofuran + H2O <=> Formate + Methanofuran (R08060, EC 1.2.7.12). Catalysed by formylmethanofuran dehydrogenase subunit A: Sinac_1240; formylmethanofuran dehydrogenase subunit B: Sinac_1241; formylmethanofuran dehydrogenase subunit C: Sinac_1237.
Formate <=> CO2. Formate + NAD+ <=> H+ + CO2 + NADH (R00519, EC 1.17.1.9). Catalysed by formate dehydrogenase iron-sulfur subunit: Sinac_5748.
Formate <=> Oxalate. Oxalate <=> Formate + CO2 (R00522, EC 4.1.1.2). Catalysed by oxalate decarboxylase: Sinac_7471.
5,10-Methenyltetrahydromethanopterin <=> 5,10-Methylenetetrahydromethanopterin. 5,10-Methylenetetrahydromethanopterin + NADP+ <=> 5,10-Methenyltetrahydromethanopterin + NADPH (R08059, EC 1.5.1.-). Catalysed by methylenetetrahydrofolate/methylenetetrahydromethanopterin dehydrogenase (NADP+): Sinac_4955.
4-Guanidinobutanamide <=> 4-Guanidinobutanoate. 4-Guanidinobutanamide + H2O <=> 4-Guanidinobutanoate + Ammonia (R03180, EC 3.5.1.4). Catalysed by amidase: Sinac_2440.
D-Arginine <=> 5-Guanidino-2-oxopentanoate. D-Arginine + 2-Oxo acid <=> 5-Guanidino-2-oxopentanoate + D-Amino acid (R02924, EC 2.6.1.21). Catalysed by D-alanine transaminase: Sinac_1475.
Indole <=> L-Tryptophan. L-Serine + Indole <=> L-Tryptophan + H2O (R00674, EC 4.2.1.20). Catalysed by tryptophan synthase alpha chain: Sinac_1331; tryptophan synthase beta chain: Sinac_1333.
Pyridoxal phosphate <=> Pyridoxamine phosphate. Pyridoxamine phosphate + H2O + Oxygen <=> Pyridoxal phosphate + Ammonia + Hydrogen peroxide (R00277, EC 1.4.3.5). Catalysed by pyridoxamine 5'-phosphate oxidase: Sinac_2835.
D-Gluconic acid <=> D-Glucono-1,5-lactone. D-Glucono-1,5-lactone + H2O <=> D-Gluconic acid (R01519, EC 3.1.1.17). Catalysed by gluconolactonase: Sinac_2387, Sinac_4853, Sinac_5868, Sinac_7120, Sinac_7488.
D-Glucono-1,5-lactone <=> beta-D-Glucose. beta-D-Glucose + NAD+ <=> D-Glucono-1,5-lactone + NADH + H+ (R01520, EC 1.1.1.47). Catalysed by glucose 1-dehydrogenase: Sinac_0374.
D-Glucono-1,5-lactone <=> beta-D-Glucose. beta-D-Glucose + NADP+ <=> D-Glucono-1,5-lactone + NADPH + H+ (R01521, EC 1.1.1.47). Catalysed by glucose 1-dehydrogenase: Sinac_0374.
D-Glucono-1,5-lactone <=> D-Glucose. D-Glucose + Ubiquinone <=> D-Glucono-1,5-lactone + Ubiquinol (R06620, EC 1.1.5.2). Catalysed by quinoprotein glucose dehydrogenase: Sinac_7278.
2-Dehydro-3-deoxy-D-gluconate <=> (4S)-4,6-Dihydroxy-2,5-dioxohexanoate. 2-Dehydro-3-deoxy-D-gluconate + NAD+ <=> (4S)-4,6-Dihydroxy-2,5-dioxohexanoate + NADH + H+ (R01542, EC 1.1.1.127). Catalysed by 2-dehydro-3-deoxy-D-gluconate 5-dehydrogenase: Sinac_6996.
O-Phospho-L-serine <=> L-Cysteine. O-Phospho-L-serine + Hydrogen sulfide <=> L-Cysteine + Orthophosphate (R07274, EC 2.5.1.47). Catalysed by cysteine synthase: Sinac_2318, Sinac_2591.
Tryptamine <=> Indole-3-acetaldehyde. Tryptamine + H2O + Oxygen <=> Indole-3-acetaldehyde + Ammonia + Hydrogen peroxide (R02173, EC 1.4.3.4). Catalysed by monoamine oxidase: Sinac_0279.
Thymine <=> Thymidine. Thymidine + Orthophosphate <=> Thymine + 2-Deoxy-D-ribose 1-phosphate (R01570, EC 2.4.2.2). Catalysed by pyrimidine-nucleoside phosphorylase: Sinac_1427.
dTTP <=> dTMP. dTTP + H2O <=> dTMP + Diphosphate (R11323, EC 3.6.1.-). Catalysed by nucleoside triphosphate pyrophosphatase: Sinac_5127.
Thymidine <=> dTMP. dTMP + H2O <=> Thymidine + Orthophosphate (R01569, EC 3.1.3.5, 3.1.3.-). Catalysed by 5'-nucleotidase: Sinac_2373, Sinac_3472; 5'/3'-nucleotidase: Sinac_0010, Sinac_6351; pyrimidine 5'-nucleotidase: Sinac_5614.
7,8-Diaminononanoate <=> 8-Amino-7-(carboxyamino)nonanoate. 7,8-Diaminononanoate + CO2 <=> 8-Amino-7-(carboxyamino)nonanoate (R12933, EC 6.3.3.3). Catalysed by dethiobiotin synthetase: Sinac_6579.
3-Hydroxypimeloyl-CoA <=> 3-Oxopimeloyl-CoA. 3-Hydroxypimeloyl-CoA + NAD+ <=> 3-Oxopimeloyl-CoA + NADH + H+ (R05305, EC 1.1.1.35). Catalysed by 3-hydroxyacyl-CoA dehydrogenase / enoyl-CoA hydratase / 3-hydroxybutyryl-CoA epimerase / enoyl-CoA isomerase: Sinac_3405.
3-Oxopimeloyl-CoA <=> Glutaryl-CoA. 3-Oxopimeloyl-CoA + CoA <=> Glutaryl-CoA + Acetyl-CoA (R05586, EC 2.3.1.16). Catalysed by acetyl-CoA acyltransferase: Sinac_3406.
Biotin <=> Biotinyl-5'-AMP. ATP + Biotin <=> Diphosphate + Biotinyl-5'-AMP (R01074, EC 6.3.4.15). Catalysed by BirA family transcriptional regulator, biotin operon repressor / biotin---[acetyl-CoA-carboxylase] ligase: Sinac_5897, Sinac_6786.
Biotinyl-5'-AMP <=> Holo-[carboxylase]. Biotinyl-5'-AMP + Apo-[carboxylase] <=> AMP + Holo-[carboxylase] (R05145, EC 6.3.4.15). Catalysed by BirA family transcriptional regulator, biotin operon repressor / biotin---[acetyl-CoA-carboxylase] ligase: Sinac_5897, Sinac_6786.
Urea <=> HCO3-. Urea + 2 H2O <=> HCO3- + 2 Ammonia (R13420, EC 3.5.1.5). Catalysed by urease subunit alpha: Sinac_1188, Sinac_1286; urease subunit beta: Sinac_1189, Sinac_1285; urease subunit gamma: Sinac_1190, Sinac_1284.
HCO3- <=> CO2. HCO3- + H+ <=> CO2 + H2O (R10092, EC 4.2.1.1). Catalysed by carbonic anhydrase: Sinac_0163, Sinac_1281, Sinac_2882, Sinac_3353; carbonic anhydrase: Sinac_0012.
ADP-glucose <=> alpha-Maltose 1-phosphate. ADP-glucose + D-Glucose 1-phosphate <=> ADP + alpha-Maltose 1-phosphate (R11530, EC 2.4.1.342). Catalysed by alpha-maltose-1-phosphate synthase: Sinac_4963.
alpha-Maltose 1-phosphate <=> Amylose. alpha-Maltose 1-phosphate + Amylose(n) <=> Orthophosphate + Amylose(n+2) (R09994, EC 2.4.99.16). Catalysed by starch synthase (maltosyl-transferring): Sinac_5857.
Starch <=> alpha-D-Glucose. Starch + H2O <=> D-Glucose + Starch (R01790, EC 3.2.1.3). Catalysed by glucoamylase: Sinac_6734.
Starch <=> Dextrin. Starch <=> Dextrin + Maltose (R02112, EC 3.2.1.1, 3.2.1.133). Catalysed by cyclomaltodextrinase / maltogenic alpha-amylase / neopullulanase: Sinac_6192; maltose alpha-D-glucosyltransferase / alpha-amylase: Sinac_5856.
Cyclomaltodextrin <=> Maltodextrin. Cyclomaltodextrin + H2O <=> Maltodextrin (R03122, EC 3.2.1.54). Catalysed by cyclomaltodextrinase / maltogenic alpha-amylase / neopullulanase: Sinac_6192.
Maltodextrin <=> Maltose. Maltodextrin + H2O <=> Maltose (R11262, EC 3.2.1.1, 3.2.1.133). Catalysed by cyclomaltodextrinase / maltogenic alpha-amylase / neopullulanase: Sinac_6192; maltose alpha-D-glucosyltransferase / alpha-amylase: Sinac_5856.
Maltose <=> D-Glucose. Maltose + H2O <=> 2 D-Glucose (R00028, EC 3.2.1.20). Catalysed by alpha-glucosidase: Sinac_4910.
Maltose <=> alpha,alpha-Trehalose (R01557, EC 5.4.99.16). Catalysed by maltose alpha-D-glucosyltransferase / alpha-amylase: Sinac_5856.
Maltose <=> D-Glucose. Amylose + n D-Glucose <=> n Maltose (R05196, EC 2.4.1.25). Catalysed by 4-alpha-glucanotransferase: Sinac_2913; 4-alpha-glucanotransferase: Sinac_6566.
7,8-Dihydrobiopterin <=> Biopterin. 7,8-Dihydrobiopterin + NADP+ <=> Biopterin + NADPH + H+ (R12644, EC 1.5.1.33). Catalysed by pteridine reductase: Sinac_5624.
Tetrahydrobiopterin <=> Biopterin. Tetrahydrobiopterin + 2 NADP+ <=> Biopterin + 2 NADPH + 2 H+ (R01812, EC 1.5.1.33). Catalysed by pteridine reductase: Sinac_5624.
4a-Hydroxytetrahydrobiopterin <=> Dihydrobiopterin. 4a-Hydroxytetrahydrobiopterin <=> Dihydrobiopterin + H2O (R04734, EC 4.2.1.96). Catalysed by 4a-hydroxytetrahydrobiopterin dehydratase: Sinac_2917, Sinac_4957, Sinac_5967.
Tetrahydrobiopterin <=> 7,8-Dihydrobiopterin. Tetrahydrobiopterin + NADP+ <=> 7,8-Dihydrobiopterin + NADPH + H+ (R11765, EC 1.5.1.3, 1.5.1.33). Catalysed by dihydrofolate reductase: Sinac_3576; pteridine reductase: Sinac_5624.
Naringenin <=> Naringenin 7-O-beta-D-glucoside. Naringenin 7-O-beta-D-glucoside + H2O <=> Naringenin + beta-D-Glucose (R13081, EC 3.2.1.21). Catalysed by beta-glucosidase: Sinac_2837.
N-Acetylneuraminate <=> N-Acetyl-D-mannosamine. N-Acetylneuraminate <=> N-Acetyl-D-mannosamine + Pyruvate (R01811, EC 4.1.3.3). Catalysed by N-acetylneuraminate lyase: Sinac_2107.
Tyramine <=> 4-Hydroxyphenylacetaldehyde. Tyramine + H2O + Oxygen <=> 4-Hydroxyphenylacetaldehyde + Ammonia + Hydrogen peroxide (R02382, EC 1.4.3.4). Catalysed by monoamine oxidase: Sinac_0279.
(S)-4-Hydroxymandelonitrile <=> Dhurrin. Dhurrin + H2O <=> (S)-4-Hydroxymandelonitrile + beta-D-Glucose (R10035, EC 3.2.1.21). Catalysed by beta-glucosidase: Sinac_2837.
Galactosylceramide <=> GM4. Galactosylceramide + N-Acetylneuraminate <=> GM4 + H2O (R04018, EC 3.2.1.18). Catalysed by sialidase-1: Sinac_0376, Sinac_2800.
Galactosylceramide <=> Sulfatide. Sulfatide + H2O <=> Galactosylceramide + Sulfate (R04856, EC 3.1.6.1, 3.1.6.8). Catalysed by arylsulfatase: Sinac_2775; arylsulfatase A: Sinac_0924, Sinac_5410.
Reduced FMN <=> Dimethylbenzimidazole. Reduced FMN + Oxygen <=> Dimethylbenzimidazole + D-Erythrose 4-phosphate + H2O (R09083, EC 1.13.11.79). Catalysed by 5,6-dimethylbenzimidazole synthase: Sinac_2349.
Reduced FMN <=> Prenylated FMNH2. Dimethylallyl phosphate + Reduced FMN <=> Prenylated FMNH2 + Orthophosphate (R11225, EC 2.5.1.129). Catalysed by flavin prenyltransferase: Sinac_1697.
L-Ribulose 5-phosphate <=> L-Ribulose. ATP + L-Ribulose <=> ADP + L-Ribulose 5-phosphate (R02439, EC 2.7.1.16). Catalysed by L-ribulokinase: Sinac_1070.
5,6,7,8-Tetrahydromethanopterin + Formaldehyde <=> 5,10-Methylenetetrahydromethanopterin. 5,6,7,8-Tetrahydromethanopterin + Formaldehyde <=> 5,10-Methylenetetrahydromethanopterin + H2O (R08058, EC 4.2.1.147). Catalysed by 5,6,7,8-tetrahydromethanopterin hydro-lyase: Sinac_4606, Sinac_4954.
Methylamine <=> N-Methyl-L-glutamate. Methylamine + L-Glutamate <=> Ammonia + N-Methyl-L-glutamate (R01586, EC 2.1.1.21). Catalysed by methylamine---glutamate N-methyltransferase subunit A: Sinac_0841; methylamine---glutamate N-methyltransferase subunit B: Sinac_0842, Sinac_6176; methylamine---glutamate N-methyltransferase subunit C: Sinac_0843.
D-Galactaro-1,4-lactone <=> 5-Dehydro-4-deoxy-D-glucarate (R10847, EC 5.5.1.27). Catalysed by D-galactarolactone cycloisomerase: Sinac_0917.
Molybdoenzyme molybdenum cofactor <=> Guanylyl molybdenum cofactor. Molybdoenzyme molybdenum cofactor + GTP <=> Guanylyl molybdenum cofactor + Diphosphate (R11581, EC 2.7.7.77). Catalysed by molybdenum cofactor guanylyltransferase: Sinac_5381.
Molybdoenzyme molybdenum cofactor <=> Cytidylyl molybdenum cofactor. Molybdoenzyme molybdenum cofactor + CTP <=> Cytidylyl molybdenum cofactor + Diphosphate (R11582, EC 2.7.7.76). Catalysed by molybdenum cofactor cytidylyltransferase: Sinac_3307.
Dopamine <=> 3,4-Dihydroxyphenylacetaldehyde. Dopamine + H2O + Oxygen <=> 3,4-Dihydroxyphenylacetaldehyde + Ammonia + Hydrogen peroxide (R04300, EC 1.4.3.4). Catalysed by monoamine oxidase: Sinac_0279.
3-Methoxytyramine <=> 3-Methoxy-4-hydroxyphenylacetaldehyde. 3-Methoxytyramine + H2O + Oxygen <=> 3-Methoxy-4-hydroxyphenylacetaldehyde + Hydrogen peroxide + Ammonia (R04890, EC 1.4.3.4). Catalysed by monoamine oxidase: Sinac_0279.
5-Oxoproline <=> L-Glutamate. ATP + 5-Oxoproline + 2 H2O <=> ADP + Orthophosphate + L-Glutamate (R00251, EC 3.5.2.9). Catalysed by 5-oxoprolinase (ATP-hydrolysing) subunit A: Sinac_2580; 5-oxoprolinase (ATP-hydrolysing) subunit B: Sinac_2579; 5-oxoprolinase (ATP-hydrolysing) subunit C: Sinac_2581.
Propanoate <=> Propanoyl-CoA. ATP + Propanoate + CoA <=> AMP + Diphosphate + Propanoyl-CoA (R00925, EC 6.2.1.1). Catalysed by acetyl-CoA synthetase: Sinac_1689, Sinac_2348.
Propanoate <=> Propanoyl phosphate. ATP + Propanoate <=> ADP + Propanoyl phosphate (R01353, EC 2.7.2.1). Catalysed by acetate kinase: Sinac_1771, Sinac_2032, Sinac_2785.
D-Tagatose 6-phosphate <=> D-Tagatose 1,6-bisphosphate. D-Tagatose 6-phosphate + ATP <=> D-Tagatose 1,6-bisphosphate + ADP (R03236, EC 2.7.1.11, 2.7.1.144). Catalysed by tagatose 6-phosphate kinase: Sinac_6420; ATP-dependent phosphofructokinase / diphosphate-dependent phosphofructokinase: Sinac_1625, Sinac_3772, Sinac_7072.
D-Tagatose 1,6-bisphosphate <=> D-Glyceraldehyde 3-phosphate. D-Tagatose 1,6-bisphosphate <=> Glycerone phosphate + D-Glyceraldehyde 3-phosphate (R01069, EC 4.1.2.40). Catalysed by tagatose 1,6-diphosphate aldolase: Sinac_0331.
1D-myo-Inositol 1,4-bisphosphate <=> myo-Inositol 4-phosphate. 1D-myo-Inositol 1,4-bisphosphate + H2O <=> myo-Inositol 4-phosphate + Orthophosphate (R03393, EC 3.1.3.57). Catalysed by 3'(2'), 5'-bisphosphate nucleotidase / inositol polyphosphate 1-phosphatase: Sinac_5439.
myo-Inositol 4-phosphate <=> myo-Inositol. myo-Inositol 4-phosphate + H2O <=> myo-Inositol + Orthophosphate (R01186, EC 3.1.3.25). Catalysed by myo-inositol-1(or 4)-monophosphatase: Sinac_2927, Sinac_5807.
Agmatine <=> N-Carbamoylputrescine. Agmatine + H2O <=> N-Carbamoylputrescine + Ammonia (R01416, EC 3.5.3.12). Catalysed by agmatine deiminase: Sinac_3541.
N-Carbamoylputrescine <=> Putrescine. N-Carbamoylputrescine + H2O <=> Putrescine + CO2 + Ammonia (R01152, EC 3.5.1.53). Catalysed by N-carbamoylputrescine amidase: Sinac_0063, Sinac_3542, Sinac_5188.
4-Aminobutyraldehyde <=> 4-Aminobutanoate. 4-Aminobutyraldehyde + NADP+ + H2O <=> 4-Aminobutanoate + NADPH + H+ (R01986, EC 1.2.1.3). Catalysed by aldehyde dehydrogenase (NAD+): Sinac_1421, Sinac_5995, Sinac_6246.
4-Aminobutyraldehyde <=> 4-Aminobutanoate. 4-Aminobutyraldehyde + NAD+ + H2O <=> 4-Aminobutanoate + NADH + H+ (R02549, EC 1.2.1.3). Catalysed by aldehyde dehydrogenase (NAD+): Sinac_1421, Sinac_5995, Sinac_6246.
5-Hydroxy-L-tryptophan <=> 5-Hydroxy-N-formylkynurenine. 5-Hydroxy-L-tryptophan + Oxygen <=> 5-Hydroxy-N-formylkynurenine (R02702, EC 1.13.11.52). Catalysed by indoleamine 2,3-dioxygenase: Sinac_2518.
L-Noradrenaline <=> 3,4-Dihydroxymandelaldehyde. L-Noradrenaline + H2O + Oxygen <=> 3,4-Dihydroxymandelaldehyde + Ammonia + Hydrogen peroxide (R02532, EC 1.4.3.4). Catalysed by monoamine oxidase: Sinac_0279.
3,4-Dihydroxymandelaldehyde <=> L-Adrenaline. L-Adrenaline + H2O + Oxygen <=> 3,4-Dihydroxymandelaldehyde + Methylamine + Hydrogen peroxide (R02919, EC 1.4.3.4). Catalysed by monoamine oxidase: Sinac_0279.
L-Metanephrine <=> 3-Methoxy-4-hydroxyphenylglycolaldehyde. L-Metanephrine + H2O + Oxygen <=> 3-Methoxy-4-hydroxyphenylglycolaldehyde + Hydrogen peroxide + Methylamine (R04894, EC 1.4.3.4). Catalysed by monoamine oxidase: Sinac_0279.
3,4-Dihydroxymandelaldehyde <=> 3,4-Dihydroxyphenylethyleneglycol. 3,4-Dihydroxyphenylethyleneglycol + NAD+ <=> 3,4-Dihydroxymandelaldehyde + NADH + H+ (R04880, EC 1.1.1.1). Catalysed by alcohol dehydrogenase, propanol-preferring: Sinac_4757.
L-Normetanephrine <=> 3-Methoxy-4-hydroxyphenylglycolaldehyde. L-Normetanephrine + H2O + Oxygen <=> 3-Methoxy-4-hydroxyphenylglycolaldehyde + Ammonia + Hydrogen peroxide (R04893, EC 1.4.3.4). Catalysed by monoamine oxidase: Sinac_0279.
Creatinine <=> Creatine. Creatinine + H2O <=> Creatine (R01884, EC 3.5.2.10). Catalysed by creatinine amidohydrolase: Sinac_3278, Sinac_5265.
L-Glutamate 5-semialdehyde <=> L-Glutamate. L-Glutamate 5-semialdehyde + NAD+ + H2O <=> L-Glutamate + NADH + H+ (R00245, EC 1.2.1.88). Catalysed by RHH-type transcriptional regulator, proline utilization regulon repressor / proline dehydrogenase / delta 1-pyrroline-5-carboxylate dehydrogenase: Sinac_6659.
3'-Phosphoadenylyl sulfate <=> Adenylyl sulfate. 3'-Phosphoadenylyl sulfate + H2O <=> Adenylyl sulfate + Orthophosphate (R00508, EC 3.1.3.7). Catalysed by bifunctional oligoribonuclease and PAP phosphatase NrnA: Sinac_6677; 3'(2'), 5'-bisphosphate nucleotidase / inositol polyphosphate 1-phosphatase: Sinac_5439.
Parapyruvate <=> Pyruvate. Parapyruvate <=> 2 Pyruvate (R00008, EC 4.1.3.17). Catalysed by 4-hydroxy-4-methyl-2-oxoglutarate aldolase: Sinac_5333, Sinac_6464.
sn-Glycerol 3-phosphate <=> Glycerone phosphate. sn-Glycerol 3-phosphate + NAD+ <=> Glycerone phosphate + NADH + H+ (R00842, EC 1.1.1.94). Catalysed by glycerol-3-phosphate dehydrogenase (NAD(P)+): Sinac_2703.
sn-Glycerol 3-phosphate <=> Glycerone phosphate. sn-Glycerol 3-phosphate + NADP+ <=> Glycerone phosphate + NADPH + H+ (R00844, EC 1.1.1.94). Catalysed by glycerol-3-phosphate dehydrogenase (NAD(P)+): Sinac_2703.
sn-Glycerol 3-phosphate <=> Glycerol. ATP + Glycerol <=> ADP + sn-Glycerol 3-phosphate (R00847, EC 2.7.1.30). Catalysed by glycerol kinase: Sinac_3235.
sn-Glycerol 3-phosphate <=> Glycerone phosphate. sn-Glycerol 3-phosphate + FAD <=> Glycerone phosphate + FADH2 (R00848, EC 1.1.5.3). Catalysed by glycerol-3-phosphate dehydrogenase: Sinac_1072.
1,2-Diacyl-sn-glycerol <=> 3-D-Glucosyl-1,2-diacylglycerol. UDP-glucose + 1,2-Diacyl-sn-glycerol <=> UDP + 3-D-Glucosyl-1,2-diacylglycerol (R02689, EC 2.4.1.315). Catalysed by processive 1,2-diacylglycerol beta-glucosyltransferase: Sinac_0207.
3-D-Glucosyl-1,2-diacylglycerol <=> Diglucosyldiacylglycerol. 3-D-Glucosyl-1,2-diacylglycerol + UDP-glucose <=> Diglucosyldiacylglycerol + UDP (R04377, EC 2.4.1.315). Catalysed by processive 1,2-diacylglycerol beta-glucosyltransferase: Sinac_0207.
N-Acetyl-D-glucosamine 6-phosphate <=> D-Glucosamine 6-phosphate. N-Acetyl-D-glucosamine 6-phosphate + H2O <=> D-Glucosamine 6-phosphate + Acetate (R02059, EC 3.5.1.25). Catalysed by N-acetylglucosamine-6-phosphate deacetylase: Sinac_5092.
N-Acetyl-D-glucosamine 6-phosphate <=> N-Acetylmuramic acid 6-phosphate. (R)-Lactate + N-Acetyl-D-glucosamine 6-phosphate <=> N-Acetylmuramic acid 6-phosphate + H2O (R08555, EC 4.2.1.126). Catalysed by N-acetylmuramic acid 6-phosphate etherase: Sinac_2854.
Phytic acid <=> D-myo-Inositol 1,2,4,5,6-pentakisphosphate. Phytic acid + H2O <=> D-myo-Inositol 1,2,4,5,6-pentakisphosphate + Orthophosphate (R03371, EC 3.1.3.8). Catalysed by 3-phytase: Sinac_3868.
4-Deoxy-L-threo-hex-4-enopyranuronate <=> 5-Dehydro-4-deoxy-D-glucuronate (R13196, EC 4.2.99.25). Catalysed by unsaturated pyranuronate lyase: Sinac_2584.
Ethanolamine <=> Acetaldehyde. Ethanolamine <=> Acetaldehyde + Ammonia (R00749, EC 4.3.1.7). Catalysed by ethanolamine ammonia-lyase large subunit: Sinac_5210; ethanolamine ammonia-lyase small subunit: Sinac_5208.
CDP-diacylglycerol <=> Phosphatidylglycerophosphate. CDP-diacylglycerol + sn-Glycerol 3-phosphate <=> CMP + Phosphatidylglycerophosphate (R01801, EC 2.7.8.5). Catalysed by CDP-diacylglycerol---glycerol-3-phosphate 3-phosphatidyltransferase: Sinac_5926.
Cardiolipin <=> Phosphatidylglycerol. 2 Phosphatidylglycerol <=> Cardiolipin + Glycerol (R07390, EC 2.7.8.-). Catalysed by cardiolipin synthase A/B: Sinac_3951, Sinac_5051.
D-Glucose 6-phosphate <=> D-Glucose. ATP + D-Glucose <=> ADP + D-Glucose 6-phosphate (R00299, EC 2.7.1.2). Catalysed by glucokinase: Sinac_1796, Sinac_2932, Sinac_6144.
D-Glucose 6-phosphate <=> D-Fructose 6-phosphate (R00771, EC 5.3.1.9). Catalysed by glucose-6-phosphate isomerase: Sinac_0945.
D-Ornithine <=> 5-Amino-2-oxopentanoic acid. D-Ornithine + 2-Oxo acid <=> 5-Amino-2-oxopentanoic acid + D-Amino acid (R02459, EC 2.6.1.21). Catalysed by D-alanine transaminase: Sinac_1475.
Lactosylceramide <=> Lactosylceramide sulfate. Lactosylceramide sulfate + H2O <=> Lactosylceramide + Sulfate (R12961, EC 3.1.6.8). Catalysed by arylsulfatase A: Sinac_0924, Sinac_5410.
Glutathione <=> Cys-Gly. Glutathione + H2O <=> Cys-Gly + L-Glutamate (R00494, EC 3.4.19.13). Catalysed by gamma-glutamyltranspeptidase / glutathione hydrolase: Sinac_2586, Sinac_6445.
Cys-Gly <=> Glycine + L-Cysteine. Cys-Gly + H2O <=> L-Cysteine + Glycine (R00899, EC 3.4.11.1, 3.4.11.2). Catalysed by leucyl aminopeptidase: Sinac_4936; aminopeptidase N: Sinac_6689.
Glutathione <=> (5-L-Glutamyl)-L-amino acid. Glutathione + L-Amino acid <=> Cys-Gly + (5-L-Glutamyl)-L-amino acid (R01262, EC 2.3.2.2). Catalysed by gamma-glutamyltranspeptidase / glutathione hydrolase: Sinac_2586, Sinac_6445.
R-S-Glutathione <=> R-S-Cysteinylglycine. R-S-Glutathione + H2O <=> R-S-Cysteinylglycine + L-Glutamate (R03916, EC 2.3.2.2). Catalysed by gamma-glutamyltranspeptidase / glutathione hydrolase: Sinac_2586, Sinac_6445.
R-S-Cysteinylglycine <=> S-Substituted L-cysteine. R-S-Cysteinylglycine + H2O <=> S-Substituted L-cysteine + Glycine (R04951, EC 3.4.11.1, 3.4.11.2). Catalysed by leucyl aminopeptidase: Sinac_4936; aminopeptidase N: Sinac_6689.
Glutathione disulfide <=> Glutathione. Hydrogen peroxide + 2 Glutathione <=> Glutathione disulfide + 2 H2O (R00274, EC 1.11.1.9). Catalysed by glutathione peroxidase: Sinac_4789.
L-Fuculose 1-phosphate <=> Glycerone phosphate. L-Fuculose 1-phosphate <=> Glycerone phosphate + (S)-Lactaldehyde (R02262, EC 4.1.2.17). Catalysed by L-fuculose-phosphate aldolase: Sinac_1765, Sinac_6988.
(R)-2,3-Dihydroxypropane-1-sulfonate <=> (2R)-3-Sulfolactate. (R)-2,3-Dihydroxypropane-1-sulfonate + 2 NAD+ + H2O <=> (2R)-3-Sulfolactate + 2 NADH + 2 H+ (R09545, EC 1.1.1.308). Catalysed by sulfopropanediol 3-dehydrogenase: Sinac_7380.
Nitroalkane <=> Nitrite. Ethylnitronate + Oxygen + Reduced FMN <=> Acetaldehyde + Nitrite + FMN + H2O (R00025, EC 1.13.12.16). Catalysed by nitronate monooxygenase: Sinac_7401.
Peptide <=> L-Proline. Peptide + H2O <=> L-Proline + Peptide (R00135, EC 3.4.11.5). Catalysed by proline iminopeptidase: Sinac_5915.
4-Carboxy-4-hydroxy-2-oxoadipate <=> Oxaloacetate. 4-Carboxy-4-hydroxy-2-oxoadipate <=> Oxaloacetate + Pyruvate (R00350, EC 4.1.3.17). Catalysed by 4-hydroxy-4-methyl-2-oxoglutarate aldolase: Sinac_5333, Sinac_6464.

This pathway is Metabolic pathways - Singulisphaera acidiphila.
KEGG pathway saci01100
